Cardiolipin Biosynthesis CL(18:0/22:5(7Z,10Z,13Z,16Z,19Z)/14:0/16:0) (SMP0213468, PW215161)

Organism: Homo sapiens
Category: Metabolite Pathway / Metabolic

Reactions among these elements
1. Dihydroxyacetone phosphate + NADH => Glycerol 3-phosphate + NAD; catalyst: Glycerol-3-phosphate dehydrogenase [NAD(+)], cytoplasmic (GPD1)
2. LysoPA(18:0/0:0) + Clupanodonoyl-CoA => PA(18:0/22:5(7Z,10Z,13Z,16Z,19Z)) + Coenzyme A; catalyst: 1-Acyl-sn-glycerol-3-phosphate acyltransferase epsilon (AGPAT5)
3. Cytidine triphosphate + PA(18:0/22:5(7Z,10Z,13Z,16Z,19Z)) => Pyrophosphate + CDP-DG(18:0/22:5(7Z,10Z,13Z,16Z,19Z)); catalyst: Phosphatidate cytidylyltransferase 2 (CDS2)
4. CDP-DG(18:0/22:5(7Z,10Z,13Z,16Z,19Z)) + Glycerol 3-phosphate => PGP(18:0/22:5(7Z,10Z,13Z,16Z,19Z)) + Cytidine monophosphate; catalyst: CDP-diacylglycerol--glycerol-3-phosphate 3-phosphatidyltransferase, mitochondrial (PGS1)

Proteins
Glycerol-3-phosphate dehydrogenase [NAD(+)], cytoplasmic (GPD1, P21695); 1-Acyl-sn-glycerol-3-phosphate acyltransferase epsilon (AGPAT5, Q9NUQ2); Phosphatidate cytidylyltransferase 2 (CDS2, O95674); CDP-diacylglycerol--glycerol-3-phosphate 3-phosphatidyltransferase, mitochondrial (PGS1, Q32NB8); Phosphatidylglycerophosphatase and protein-tyrosine phosphatase 1 (PTPMT1, Q8WUK0); Cardiolipin synthase (CRLS1, Q9UJA2); Glycerol-3-phosphate acyltransferase

Genes in the diagram
GPAM

Metabolites
CDP-DG(14:0/16:0); CDP-DG(18:0/22:5(7Z,10Z,13Z,16Z,19Z)); Clupanodonoyl-CoA; Coenzyme A; Cytidine monophosphate; Cytidine triphosphate; Dihydroxyacetone phosphate; Glycerol 3-phosphate; Heptadecanoyl-CoA; Hydrogen Ion; LysoPA(18:0/0:0); NAD; NADH; PA(18:0/22:5(7Z,10Z,13Z,16Z,19Z)); PG(16:0/16:0); PGP(18:0/22:5(7Z,10Z,13Z,16Z,19Z)); Phosphate; Pyrophosphate; Water

Summary
Cardiolipin (CL) is an important component of the inner mitochondrial membrane where it constitutes about 20% of the total lipid composition. It is essential for the optimal function of numerous enzymes that are involved in mitochondrial energy metabolism (Wikipedia). Cardiolipin biosynthesis occurs mainly in the mitochondria, but there also exists an alternative synthesis route for CDP-diacylglycerol that takes place in the endoplasmic reticulum. This second route may supplement this pathway. All membrane-localized enzymes are coloured dark green in the image. First, dihydroxyacetone phosphate (or glycerone phosphate) from glycolysis is used by the cytosolic enzyme glycerol-3-phosphate dehydrogenase [NAD(+)] to synthesize sn-glycerol 3-phosphate. Second, the mitochondrial outer membrane enzyme glycerol-3-phosphate acyltransferase esterifies an acyl-group to the sn-1 position of sn-glycerol 3-phosphate to form 1-acyl-sn-glycerol 3-phosphate (lysophosphatidic acid or LPA). Third, the enzyme 1-acyl-sn-glycerol-3-phosphate acyltransferase converts LPA into phosphatidic acid (PA or 1,2-diacyl-sn-glycerol 3-phosphate) by esterifying an acyl-group to the sn-2 position of the glycerol backbone. PA is then transferred to the inner mitochondrial membrane to continue cardiolipin synthesis. Fourth, magnesium-dependent phosphatidate cytidylyltransferase catalyzes the conversion of PA into CDP-diacylglycerol. Fifth, CDP-diacylglycerol--glycerol-3-phosphate 3-phosphatidyltransferase synthesizes phosphatidylglycerophosphate (PGP). Sixth, phosphatidylglycerophosphatase and protein-tyrosine phosphatase dephosphorylates PGP to form phosphatidylglycerol (PG). Last, cardiolipin synthase catalyzes the synthesis of cardiolipin by transferring a phosphatidyl group from a second CDP-diacylglycerol to PG. It requires a divalent metal cation cofactor.

References
PMID 16678169, PMID 21173190, PMID 22409430, PMID 16460752, PMID 24549054, PMID 7772607, PMID 14702039, PMID 17974005